Glycerolipid metabolism in Candidatus Kinetoplastibacterium crithidii (ex Angomonas deanei ATCC 30255)
Subsystem of Path2Models BMID000000142455, a genome-scale metabolic model of Candidatus Kinetoplastibacterium crithidii (ex Angomonas deanei ATCC 30255). It holds 2 reactions and 3 genes.
The model assigns no subsystems; reactions are grouped by the KEGG pathway of their KEGG reaction, so a group may be only a fragment of its pathway. Arrows are two-way because the pipeline did not curate directions.

- a 1,2-diacylglycerol-3-phosphate + CoA <-> 1-acyl-sn-glycerol 3-phosphate + acyl-CoA in the intracellular. acyl-CoA:1-acyl-sn-glycerol-3-phosphate 2-O-acyltransferase (EC 2.3.1.51), encoded by CKCE_0048.
- CoA + 1-acyl-sn-glycerol 3-phosphate <-> acyl-CoA + sn-glycerol 3-phosphate(2-) in the intracellular. acyl-CoA:sn-glycerol-3-phosphate 1-O-acyltransferase (EC 2.3.1.15), encoded by CKCE_0151 or CKCE_0361.